One subsystem of Results_151012_glucose_0.25_iMM904_NADcorrected_1127_FTHFLm_YPD_g_m_n_c (tlawrence3/Tasmanian-Devil), a genome-scale metabolic model of Saccharomyces cerevisiae S288C: 5 reactions and 6 genes.
The model file names no subsystems; reactions are grouped by the subsystem or pathway that their identifiers have in BiGG, VMH, KEGG or MetaCyc, so a group may be only a fragment of its pathway.

1. Mannose 1 phosphate guanylyltransferase, EC 2.7.7.13
   GMP + D Mannose 1 phosphate -> GDP D mannose  (cytosol)
   Genes: PSA1 [YDL055C]

2. D sorbitol reductase, EC 1.1.1.19, 1.1.1.2, 1.1.1.21
   D_Glucose -> D_Sorbitol  (cytosol)
   Genes: GRE3 [YHR104W]

3. D sorbitol dehydrogenase  D fructose producing, EC 1.1.1.14, 1.1.1.15
   D_Sorbitol -> D_Fructose  (cytosol)
   Genes: SOR1 [YJR159W]

4. Fructose 2 6 bisphosphate 2 phosphatase, EC 3.1.3.46
   D Fructose 2 6 bisphosphate -> D Fructose 6 phosphate  (cytosol)
   Genes: FBP26 [YJL155C]

5. 6 phosphofructo 2 kinase, EC 2.7.1.105
   D Fructose 6 phosphate -> D Fructose 2 6 bisphosphate  (cytosol)
   Genes: PFK26 [YIL107C] or PFK27 [YOL136C]

Subsystem: Fructose and mannose metabolism